# Amino sugar and nucleotide sugar metabolism - Sphingobium sp. JS3065
KEGG pathway spjs00520
Organism: Sphingobium sp. JS3065 (Prokaryotes > Bacteria > Alphaproteobacteria > Sphingobium)
The steps and any description are KEGG's general ones. This genome's genes are matched to them by orthology.
Only part of this genome's gene assignments is listed here.
Class: Metabolism > Glycan biosynthesis and metabolism

UDP-MurNAc biosynthesis, Fru-6P => UDP-MurNAc (module M00995, complete in this genome)
1. D-Fructose 6-phosphate => D-Glucosamine 6-phosphate. L-Glutamine + D-Fructose 6-phosphate <=> L-Glutamate + D-Glucosamine 6-phosphate (R00768, EC 2.6.1.16). Catalysed by glutamine---fructose-6-phosphate transaminase (isomerizing): glmS (NUH86_09340), glmS (NUH86_22535).
2. D-Glucosamine 6-phosphate <=> alpha-D-Glucosamine 1-phosphate. alpha-D-Glucosamine 1-phosphate <=> D-Glucosamine 6-phosphate (R02060, EC 5.4.2.10). Catalysed by phosphoglucosamine mutase: glmM (NUH86_10615), glmM (NUH86_22685).
3. alpha-D-Glucosamine 1-phosphate => N-Acetyl-alpha-D-glucosamine 1-phosphate. Acetyl-CoA + alpha-D-Glucosamine 1-phosphate <=> CoA + N-Acetyl-alpha-D-glucosamine 1-phosphate (R05332, EC 2.3.1.157). Catalysed by bifunctional UDP-N-acetylglucosamine pyrophosphorylase / glucosamine-1-phosphate N-acetyltransferase: glmU (NUH86_09350), glmU (NUH86_22415).
4. N-Acetyl-alpha-D-glucosamine 1-phosphate => UDP-N-acetyl-alpha-D-glucosamine. UTP + N-Acetyl-alpha-D-glucosamine 1-phosphate <=> Diphosphate + UDP-N-acetyl-alpha-D-glucosamine (R00416, EC 2.7.7.23). Catalysed by bifunctional UDP-N-acetylglucosamine pyrophosphorylase / glucosamine-1-phosphate N-acetyltransferase: glmU.
5. UDP-N-acetyl-alpha-D-glucosamine => UDP-N-acetyl-3-(1-carboxyvinyl)-D-glucosamine. Phosphoenolpyruvate + UDP-N-acetyl-alpha-D-glucosamine <=> UDP-N-acetyl-3-(1-carboxyvinyl)-D-glucosamine + Orthophosphate (R00660, EC 2.5.1.7). Catalysed by UDP-N-acetylglucosamine 1-carboxyvinyltransferase: murA (NUH86_11140).
6. UDP-N-acetyl-3-(1-carboxyvinyl)-D-glucosamine => UDP-N-acetylmuramate. UDP-N-acetylmuramate + NAD+ <=> UDP-N-acetyl-3-(1-carboxyvinyl)-D-glucosamine + NADH + H+ (R03191, EC 1.3.1.98). Catalysed by UDP-N-acetylmuramate dehydrogenase: murB (NUH86_10375). Alternatively: UDP-N-acetylmuramate + NADP+ <=> UDP-N-acetyl-3-(1-carboxyvinyl)-D-glucosamine + NADPH + H+ (R03192, EC 1.3.1.98). Catalysed by UDP-N-acetylmuramate dehydrogenase: murB.

Further reactions
alpha-D-Glucose => alpha-D-Glucose 6-phosphate. ATP + alpha-D-Glucose <=> ADP + alpha-D-Glucose 6-phosphate (R01786, EC 2.7.1.2). Catalysed by glucokinase: glk (NUH86_07470).
UDP-glucose <=> UDP-alpha-D-galactose (R00291, EC 5.1.3.2). Catalysed by UDP-glucose 4-epimerase: galE (NUH86_07430).
UDP-N-acetyl-alpha-D-glucosamine <=> UDP-N-acetyl-D-mannosamine (R00420, EC 5.1.3.14). Catalysed by UDP-N-acetylglucosamine 2-epimerase (non-hydrolysing): wecB (NUH86_01315).
Chitobiose => N-Acetyl-D-glucosamine. Chitobiose + H2O <=> 2 N-Acetyl-D-glucosamine (R00022, EC 3.2.1.52). Catalysed by beta-N-acetylhexosaminidase: nagZ (NUH86_10490).
alpha-D-Glucose 6-phosphate <=> beta-D-Fructose 6-phosphate (R02740, EC 5.3.1.9). Catalysed by glucose-6-phosphate isomerase: pgi (NUH86_05855).
alpha-D-Glucose 6-phosphate <=> D-Fructose 6-phosphate (R13199, EC 5.3.1.9). Catalysed by glucose-6-phosphate isomerase: pgi.
D-Glucose 1-phosphate <=> ADP-glucose. ATP + D-Glucose 1-phosphate <=> Diphosphate + ADP-glucose (R00948, EC 2.7.7.27). Catalysed by glucose-1-phosphate adenylyltransferase: glgC (NUH86_07035).

Modules complete in this genome
UDP-Glc biosynthesis, Glc => UDP-Glc (M00549)
UDP-GlcNAc biosynthesis, prokaryotes, Fru-6P => UDP-GlcNAc (M00909)
UDP-MurNAc biosynthesis, Fru-6P => UDP-MurNAc (M00995)
